1283.980 (emmamglass/PATHGENN): Purine metabolism
Organism: Staphylococcus haemolyticus
87 reactions and 82 genes.
The model file names no subsystems; reactions are grouped by the subsystem or pathway that their identifiers have in BiGG, VMH, KEGG or MetaCyc, so a group may be only a fragment of its pathway.
Identifiers like lfs:HFV01_30595 are KEGG genes, often of other species, which seem to stand in for this genome's matching genes.

1. Adenylate Cyclase, Nucleus, EC 4.6.1.1
   ATP => cAMP + PPi + H+  (cytosol)
   Genes: lfs:HFV01_30595 or lfs:HFV01_24045 or aba:Acid345_2395 or sok:D0B54_20820 or fre:Franean1_6440 or ter:Tery_3412 or len:LEP3755_10520 or arp:NIES39_E02730

2. Adenosine 3',5'-Phosphate 5'-Nucleotidohydrolase, Nucleus, EC 3.1.4.17, 3.1.4.53
   H2O + cAMP => AMP + H+  (cytosol)
   Genes: vpd:VAPA_1c20760 or ccoh:SAMEA4530647_0482

3. Guanylate Cyclase, Nucleus, EC 4.6.1.1, 4.6.1.2
   GTP => cGMP + PPi + H+  (cytosol)
   Genes: lfs:HFV01_30595 or lfs:HFV01_24045 or aba:Acid345_2395 or sok:D0B54_20820 or fre:Franean1_6440 or ter:Tery_3412 or len:LEP3755_10520 or arp:NIES39_E02730

4. 3.6.4.9-RXN, EC 3.6.1.15, 3.6.1.3, 3.6.1.5
   H2O + ATP => ADP + Phosphate + H+  (cytosol)
   Genes: hsd:SD1D_2346 or aaxa:NCTC10138_00241 or sha:SH0496 or shh:ShL2_00033 or cug:C1N91_03625

5. Sulfate Adenylyltransferase, EC 2.7.7.4
   PPi + APS => Sulfate + ATP  (cytosol)
   Genes: run:DR864_19455 or bsym:CIT39_26695 or aar:Acear_2132 or aeh:Mlg_1260 or aoz:HUE56_19560 or aol:S58_11700 or sha:SH0419

6. Gtp Diphosphokinase, EC 2.7.6.5
   ATP + GTP <=> Guanosine 5'-triphosphate,3'-diphosphate + AMP + 2 H+  (cytosol)
   Genes: sha:SH1952 or sha:SH0570 or sha:SH1287

7. Guanosine-5'-Triphosphate,3'-Diphosphate Pyrophosphatase, EC 3.6.1.11, 3.6.1.40
   H2O + Guanosine 5'-triphosphate,3'-diphosphate => Phosphate + H+ + Guanosine 3',5'-bis(diphosphate)  (cytosol)
   Genes: shh:ShL2_00486 or tav:G4V39_10830

8. Guanosine-3',5'-bis(diphosphate) 3'-pyrophosphohydrolase, EC 3.1.7.2
   Guanosine 3',5'-bis(diphosphate) + H2O => PPi + GDP  (cytosol)
   Genes: sha:SH1287

9. ATP:carbamate phosphotransferase, EC 2.7.2.2
   ADP + 2 H+ + Carbamoylphosphate => ATP + CO2 + NH3  (cytosol)
   Genes: shh:ShL2_00175

10. 2'-Deoxyguanosine 5'-diphosphate:oxidized-thioredoxin, EC 1.17.4.1
   GDP + trdrd <=> dGDP + H2O + trdox  (cytosol)
   Genes: sha:SH2162 or sha:SH2161 or pzi:CWO85_01355

11. Dgmp Phosphotransferase, EC 2.7.4.12, 2.7.4.8
   ATP + H+ + dGMP <=> ADP + dGDP  (cytosol)
   Genes: shh:ShL2_01637

12. Dgdp Phosphotransferase, EC 2.7.4.6
   ATP + dGDP <=> ADP + dGTP  (cytosol)
   Genes: shh:ShL2_01328

13. dGTP triphosphohydrolase, EC 3.1.5.1
   H2O + dGTP <=> Triphosphate + Deoxyguanosine + H+  (cytosol)
   Genes: crs:FQB35_08135

14. ATP:deoxyguanosine 5'-phosphotransferase, EC 2.7.1.113
   Deoxyguanosine + ATP <=> dGMP + ADP + H+  (cytosol)
   Genes: sha:SH2435

15. 2'-Deoxyguanosine 5'-monophosphate phosphohydrolase, EC 3.1.3.5
   H2O + dGMP => Phosphate + Deoxyguanosine  (cytosol)
   Genes: fsa:C5Q98_00870 or bxi:BK049_03570 or sha:SH2452 or sdp:NCTC12225_02140 or asan:AWM72_03730 or hyz:AXW84_04670 or bsm:BSM4216_1279

16. dATP:pyruvate O2-phosphotransferase, EC 2.7.1.40
   Phosphoenolpyruvate + H+ + dGDP <=> Pyruvate + dGTP  (cytosol)
   Genes: sha:SH1227

17. GTP:pyruvate 2-O-phosphotransferase, EC 2.7.1.40
   GDP + Phosphoenolpyruvate + H+ <=> Pyruvate + GTP  (cytosol)
   Genes: sha:SH1227

18. dATP:pyruvate 2-O-phosphotransferase, EC 2.7.1.40
   Phosphoenolpyruvate + H+ + dADP <=> Pyruvate + dATP  (cytosol)
   Genes: sha:SH1227

19. Dadp Phosphotransferase, EC 2.7.4.6
   ATP + dADP <=> ADP + dATP  (cytosol)
   Genes: shh:ShL2_01328

20. 2'-Deoxyguanosine 5'-triphosphate diphosphohydrolase, EC 3.6.1.-, 3.6.1.19
   H2O + dGTP => PPi + 2 H+ + dGMP  (cytosol)
   Genes: sha:SH1810

21. 2'-Deoxyadenosine 5'-diphosphate:oxidized-thioredoxin, EC 1.17.4.1
   ADP + trdrd <=> dADP + H2O + trdox  (cytosol)
   Genes: sha:SH2162 or sha:SH2161 or pzi:CWO85_01355

22. Atp:Damp Phosphotransferase, EC 2.7.4.11, 2.7.4.3
   ATP + H+ + dAMP <=> ADP + dADP  (cytosol)
   Genes: sha:SH0823

23. Adp-Ribose Pyrophosphatase, EC 3.6.1.-, 3.6.1.13, 3.6.1.21
   ADPribose + H2O => AMP + 2 H+ + ribose-5-phosphate  (cytosol)
   Genes: shh:ShL2_01302 or cex:CSE_11550

24. Adenylylsulfate Kinase, EC 2.7.1.25
   ATP + APS <=> ADP + 3-phosphoadenylylsulfate + H+  (cytosol)
   Genes: bsym:CIT39_26695 or aar:Acear_2132 or aoz:HUE56_19560 or aol:S58_11700 or shh:ShL2_00327

25. 1-(5'-Phosphoribosyl)-5-Amino-4-Imidazolecarboxamide:Pyrophosphate Phosphoribosyltransferase, EC 2.4.2.7
   5-Amino-4-imidazolecarboxyamide + PRPP => AICAR + PPi + H+  (cytosol)
   Genes: sha:SH1286 or syf:Synpcc7942_2454

26. 6-N-(1,2-Dicarboxyethyl)Amp Amp-Lyase, EC 4.3.2.2
   SAICAR <=> Fumarate + AICAR  (cytosol)
   Genes: sha:SH1043

27. 6-N-(1,2-dicarboxyethyl)AMP AMP-lyase, EC 4.3.2.2
   Adenylosuccinate <=> AMP + Fumarate  (cytosol)
   Genes: sha:SH1043

28. 10-Formyltetrahydrofolate:5'-phosphoribosyl-5-amino-4-, EC 2.1.2.3
   10-Formyltetrahydrofolate + AICAR <=> FAICAR + Tetrahydrofolate  (cytosol)
   Genes: sha:SH1884

29. Phosphoribosylglycinamide Formyltransferase, EC 2.1.2.2
   10-Formyltetrahydrofolate + GAR <=> H+ + Tetrahydrofolate + N-Formyl-GAR  (cytosol)
   Genes: sha:SH1885

30. Phosphoribosylformylglycinamidine Synthase, EC 6.3.5.3
   N-Formyl-GAR + H2O + ATP + L-Glutamine => ADP + Phosphate + L-Glutamate + H+ + 5'-Phosphoribosylformylglycinamidine  (cytosol)
   Genes: tnr:Thena_1233 or taci:TDSAC_1210

31. Phosphoribosylformylglycinamidine Cyclo-Ligase, EC 6.3.3.1
   5'-Phosphoribosylformylglycinamidine + ATP <=> AIR + ADP + Phosphate + H+  (cytosol)
   Genes: sha:SH1886 or clt:CM240_2724

32. 5-Amino-1-(5-Phospho-D-Ribosyl)Imidazole:Carbon-Dioxide Ligase (Adp-Forming), EC 6.3.4.18
   ATP + H2CO3 + AIR => 5-phosphoribosyl-5-carboxyaminoimidazole + ADP + Phosphate + 2 H+  (cytosol)
   Genes: sha:SH1892

33. IMP 1,2-hydrolase (decyclizing), EC 2.1.2.3, 3.5.4.10
   FAICAR => H2O + IMP  (cytosol)
   Genes: sha:SH1884

34. ADENYLOSUCCINATE-SYNTHASE-RXN, EC 6.3.4.4
   GTP + L-Aspartate + IMP => Adenylosuccinate + Phosphate + GDP + 2 H+  (cytosol)
   Genes: sha:SH0016

35. 5'-AMP nucleotidase, EC 3.1.3.5, 3.1.3.99
   H2O + IMP <=> Inosine + Phosphate  (cytosol)
   Genes: bxi:BK049_03570 or sha:SH2452 or sdp:NCTC12225_02140 or asan:AWM72_03730 or hyz:AXW84_04670 or bsm:BSM4216_1279

36. Inosinase, EC 3.2.2.1, 3.2.2.2
   H2O + Inosine <=> HYXN + beta-D-Ribofuranose  (cytosol)
   Genes: sha:SH0769 or ppe:PEPE_0161

37. Inosine:Phosphate Alpha-D-Ribosyltransferase, EC 2.4.2.1, 2.4.2.15
   HYXN + Ribose 1-phosphate => Phosphate + Inosine  (cytosol)
   Genes: shh:ShL2_00787

38. Deoxyinosine:orthophosphate ribosyltransferase, EC 2.4.2.1, 2.4.2.4
   HYXN + deoxyribose-1-phosphate => Deoxyinosine + Phosphate  (cytosol)
   Genes: shh:ShL2_00787

39. Adenine aminohydrolase, EC 3.5.4.2
   H2O + H+ + Adenine <=> NH3 + HYXN  (cytosol)
   Genes: acin:CBP34_04590

40. Hypoxanthine Phosphoribosyltransferase, EC 2.4.2.8
   PRPP + HYXN => PPi + H+ + IMP  (cytosol)
   Genes: sha:SH2501

41. IMP dehydrogenase, EC 1.1.1.205
   H2O + NAD + IMP <=> NADH + H+ + XMP  (cytosol)
   Genes: sha:SH2583

42. Gmp Synthetase, EC 6.3.4.1, 6.3.5.2
   XMP + ATP + NH3 => GMP + PPi + AMP + 3 H+  (cytosol)
   Genes: lsz:JCM16776_0247 or sha:SH2582

43. Inosine-5'-Phosphate:Nadp+ Oxidoreductase (Aminating), EC 1.6.6.8, 1.7.1.7
   NADPH + 2 H+ + GMP => IMP + NADP + NH3  (cytosol)
   Genes: shh:ShL2_01447

44. 5'-AMP nucleotidase, EC 3.1.3.5
   H2O + GMP <=> Guanosine + Phosphate  (cytosol)
   Genes: bxi:BK049_03570 or sha:SH2452 or sdp:NCTC12225_02140 or asan:AWM72_03730 or hyz:AXW84_04670 or bsm:BSM4216_1279

45. Guanosine ribohydrolase, EC 3.2.2.1
   H2O + Guanosine <=> Guanine + beta-D-Ribofuranose  (cytosol)
   Genes: sha:SH0769 or ppe:PEPE_0161

46. Diphosphate 5-Phospho-Alpha-D-Ribosyltransferase, EC 2.4.2.22, 2.4.2.7, 2.4.2.8
   PRPP + Guanine => PPi + H+ + GMP  (cytosol)
   Genes: sha:SH1286 or syf:Synpcc7942_2454 or thl:TEH_15350 or sha:SH2585 or sha:SH2501

47. Guanylate Kinase, EC 2.7.4.8
   ATP + H+ + GMP <=> ADP + GDP  (cytosol)
   Genes: shh:ShL2_01637

48. Deoxyguanosine:orthophosphate ribosyltransferase, EC 2.4.2.1, 2.4.2.4
   Guanine + deoxyribose-1-phosphate => Phosphate + Deoxyguanosine  (cytosol)
   Genes: shh:ShL2_00787

49. Purine Nucleoside Phosphorylase, EC 2.4.2.1, 2.4.2.15
   Guanine + Ribose 1-phosphate => Phosphate + Guanosine  (cytosol)
   Genes: shh:ShL2_00787

50. N-Ribosyladenine Ribohydrolase, EC 3.2.2.1, 3.2.2.7
   H2O + Adenosine <=> Adenine + beta-D-Ribofuranose  (cytosol)
   Genes: sha:SH0769 or ppe:PEPE_0161

51. ADENPRIBOSYLTRAN-RXN, EC 2.4.2.7, 2.4.2.8
   Adenine + PRPP => PPi + AMP + H+  (cytosol)
   Genes: sha:SH1286 or syf:Synpcc7942_2454 or sha:SH2501

52. Purine Nucleoside Phosphorylase, EC 2.4.2.1
   Phosphate + Adenosine <=> Adenine + Ribose 1-phosphate  (cytosol)
   Genes: shh:ShL2_00787

53. Deoxyadenosine:orthophosphate ribosyltransferase, EC 2.4.2.1
   Adenine + deoxyribose-1-phosphate => Phosphate + Deoxyadenosine  (cytosol)
   Genes: shh:ShL2_00787

54. ATP:deoxyadenosine 5'-phosphotransferase, EC 2.7.1.76
   ATP + Deoxyadenosine <=> ADP + H+ + dAMP  (cytosol)
   Genes: sha:SH2436

55. 2'-Deoxyadenosine 5'-monophosphate phosphohydrolase, EC 3.1.3.5
   dAMP + H2O => Deoxyadenosine + Phosphate  (cytosol)
   Genes: fsa:C5Q98_00870 or bxi:BK049_03570 or sha:SH2452 or sdp:NCTC12225_02140 or asan:AWM72_03730 or hyz:AXW84_04670 or bsm:BSM4216_1279

56. Xanthosine:Orthophosphate Ribosyltransferase, EC 2.4.2.-, 2.4.2.1
   XAN + Ribose 1-phosphate => Phosphate + Xanthosine  (cytosol)
   Genes: shh:ShL2_00787

57. RXN0-363, EC 3.2.2.1, 3.2.2.8
   H2O + Xanthosine <=> XAN + D-Ribose  (cytosol)
   Genes: sha:SH0769 or ppe:PEPE_0161

58. Xmp:Pyrophosphate Phosphoribosyltransferase, EC 2.4.2.22, 2.4.2.8
   PRPP + XAN => PPi + H+ + XMP  (cytosol)
   Genes: thl:TEH_15350 or sha:SH2585 or sha:SH2501

59. GMP synthase, EC 6.3.5.2
   H2O + ATP + L-Glutamine + XMP => PPi + AMP + L-Glutamate + 3 H+ + GMP  (cytosol)
   Genes: lsz:JCM16776_0247 or sha:SH2582

60. Xanthosine 5'-Phosphate Phosphohydrolase, EC 3.1.3.5
   H2O + XMP => Xanthosine + Phosphate  (cytosol)
   Genes: bxi:BK049_03570 or sha:SH2452 or sdp:NCTC12225_02140 or asan:AWM72_03730 or hyz:AXW84_04670 or bsm:BSM4216_1279

61. Phosphoribosylaminoimidazole-Succinocarboxamide Synthetase, EC 6.3.2.6
   5'-Phosphoribosyl-4-carboxy-5-aminoimidazole + ATP + L-Aspartate => SAICAR + ADP + Phosphate + 2 H+  (cytosol)
   Genes: sha:SH1891

62. APS:ATP adenylyltransferase, EC 2.7.7.53
   ATP + APS => AppppA + Sulfate + H+  (cytosol)
   Genes: mmal:CKJ54_13250

63. P1,P4-Bis(5'-Adenosyl)-Tetraphosphate Adenylohydrolase, EC 3.6.1.17, 3.6.1.61
   H2O + AppppA <=> ATP + AMP + H+  (cytosol)
   Genes: ppe:PEPE_0383

64. Bis(5'-Nucleosyl)-Tetraphosphatase (Symmetrical), EC 3.6.1.41
   H2O + AppppA <=> 2 ADP  (cytosol)
   Genes: thin:CRN91_06065 or nba:CUN60_09960

65. ADP:ATP adenylyltransferase, EC 2.7.7.53
   ATP + ADP => Phosphate + H+ + AppppA  (cytosol)
   Genes: mmal:CKJ54_13250

66. P1,P4-Bis(5'-nucleosyl)-tetraphosphate nucleotidohydrolase, EC 3.6.1.17
   XppppX + H2O => XTP + H+ + XMP  (cytosol)
   Genes: ppe:PEPE_0383

67. XTP pyrophosphohydrolase, EC 3.6.1.-, 3.6.1.19, 3.6.1.66
   XTP + H2O => PPi + 2 H+ + XMP  (cytosol)
   Genes: sha:SH1810

68. Bis(5'-Nucleosyl)-Tetraphosphatase (Asymmetrical), EC 3.6.1.17
   GppppG + H2O => GTP + H+ + GMP  (cytosol)
   Genes: ppe:PEPE_0383

69. 5'-Nucleotidase, EC 3.1.3.5
   H2O + AMP => Adenosine + Phosphate  (cytosol)
   Genes: bxi:BK049_03570 or sha:SH2452 or sdp:NCTC12225_02140 or asan:AWM72_03730 or hyz:AXW84_04670 or bsm:BSM4216_1279

70. ADENOSINE-KINASE-RXN, EC 2.7.1.20, 2.7.1.74
   ATP + Adenosine => ADP + AMP + H+  (cytosol)
   Genes: sha:SH2436

71. 2',3'-Cyclic GMP 3'-nucleotidohydrolase, EC 3.1.4.16
   2',3'-Cyclic GMP + H2O <=> Gp + H+  (cytosol)
   Genes: sha:SH2452 or asan:AWM72_03730 or sxl:SXYLSMQ121_1760 or sha:SH0317

72. 3'-nucleotidase (GMP), EC 3.1.3.6
   H2O + Gp => Phosphate + Guanosine  (cytosol)
   Genes: sha:SH2452 or asan:AWM72_03730 or sxl:SXYLSMQ121_1760 or sha:SH0317

73. 2',3'-Cyclic AMP 3'-nucleotidohydrolase, EC 3.1.4.16
   2',3'-Cyclic AMP + H2O <=> 3'-AMP + H+  (cytosol)
   Genes: sha:SH2452 or asan:AWM72_03730 or sxl:SXYLSMQ121_1760 or sha:SH0317

74. 3'-Adenosine monophosphate phosphohydrolase, EC 3.1.3.6
   H2O + 3'-AMP => Phosphate + Adenosine  (cytosol)
   Genes: sha:SH2452 or asan:AWM72_03730 or sxl:SXYLSMQ121_1760 or sha:SH0317

75. 5-carboxyamino-1-(5-phospho-D-ribosyl)imidazole carboxymutase, EC 5.4.99.18
   5'-Phosphoribosyl-4-carboxy-5-aminoimidazole => H+ + 5-phosphoribosyl-5-carboxyaminoimidazole  (cytosol)
   Genes: sha:SH1893

76. Urate,Nadh:Oxygen Oxidoreductase (5-Hydroxyisourate Forming), EC 1.14.13.113
   Urate + NADH + O2 + H+ => 5-Hydroxyisourate + H2O + NAD  (cytosol)
   Genes: rst:ATY39_11355

77. ATP:IDP phosphotransferase, EC 2.7.4.6
   ATP + IDP <=> ADP + ITP  (cytosol)
   Genes: shh:ShL2_01328

78. Inosine 5'-triphosphate pyrophosphohydrolase, EC 3.6.1.-, 3.6.1.19, 3.6.1.8
   H2O + ITP => PPi + 2 H+ + IMP  (cytosol)
   Genes: cug:C1N91_03625 or sha:SH1810

79. ATP:ADP phosphatransferase
   =>
   Genes: shh:ShL2_01328 Closed in the default model.

80. Gdp Phosphotransferase, EC 2.7.4.6
   ATP + GDP <=> ADP + GTP  (cytosol)
   Genes: shh:ShL2_01328

81. Atp:Didp Phosphotransferase, EC 2.7.4.6
   dIDP + ATP <=> dITP + ADP  (cytosol)
   Genes: shh:ShL2_01328

82. 2'-Deoxyinosine-5'-triphosphate pyrophosphohydrolase, EC 3.6.1.-, 3.6.1.19
   H2O + dITP => dIMP + PPi + 2 H+  (cytosol)
   Genes: sha:SH1810

83. GTP diphosphohydrolase (diphosphate-forming), EC 3.6.1.19, 3.6.1.8
   H2O + GTP => PPi + 2 H+ + GMP  (cytosol)
   Genes: cug:C1N91_03625 or sha:SH1810

84. ATP Pyrophosphatase, EC 3.6.1.8
   H2O + ATP => PPi + AMP + 2 H+  (cytosol)
   Genes: cug:C1N91_03625

85. Glutamine Ribosylpyrophosphate 5-Phosphate Amidotransferase, EC 2.4.2.14
   H2O + L-Glutamine + PRPP => 5-Phosphoribosylamine + PPi + L-Glutamate + H+  (cytosol)
   Genes: sha:SH1887

86. Phosphoribosylglycinamide Synthetase, EC 6.3.4.13
   ATP + Glycine + 5-Phosphoribosylamine => ADP + Phosphate + H+ + GAR  (cytosol)
   Genes: sha:SH1883

87. Adenylokinase, EC 2.7.4.3
   ATP + AMP + H+ <=> 2 ADP  (cytosol)
   Genes: sha:SH0823

Genes: sha:SH1886, clt:CM240_2724, lfs:HFV01_30595, lfs:HFV01_24045, aba:Acid345_2395, sok:D0B54_20820, fre:Franean1_6440, ter:Tery_3412, len:LEP3755_10520, arp:NIES39_E02730, hsd:SD1D_2346, aaxa:NCTC10138_00241, sha:SH0496, shh:ShL2_00033, cug:C1N91_03625, run:DR864_19455, bsym:CIT39_26695, aar:Acear_2132, aeh:Mlg_1260, aoz:HUE56_19560, aol:S58_11700, sha:SH0419, sha:SH1952, sha:SH0570, sha:SH1287, shh:ShL2_00175, sha:SH2162, sha:SH2161, pzi:CWO85_01355, tnr:Thena_1233, taci:TDSAC_1210, shh:ShL2_01302, cex:CSE_11550, lsz:JCM16776_0247, sha:SH2582, shh:ShL2_01447, sha:SH2435, shh:ShL2_00327, sha:SH1286, syf:Synpcc7942_2454, sha:SH2501, thl:TEH_15350, sha:SH2585, sha:SH1891, sha:SH1892, mmal:CKJ54_13250, sha:SH0016, ppe:PEPE_0383, sha:SH1043, fsa:C5Q98_00870, bxi:BK049_03570, sha:SH2452, sdp:NCTC12225_02140, asan:AWM72_03730, hyz:AXW84_04670, bsm:BSM4216_1279, vpd:VAPA_1c20760, ccoh:SAMEA4530647_0482, sha:SH0769, ppe:PEPE_0161, crs:FQB35_08135, shh:ShL2_00787, sxl:SXYLSMQ121_1760, sha:SH0317, sha:SH1893, thin:CRN91_06065, nba:CUN60_09960, rst:ATY39_11355, shh:ShL2_00486, tav:G4V39_10830, sha:SH1885, sha:SH1884, shh:ShL2_01637, shh:ShL2_01328, sha:SH1227, sha:SH1810, sha:SH1887, sha:SH2583, sha:SH0823, sha:SH1883, acin:CBP34_04590, sha:SH2436